One subsystem of Path2Models BMID000000142426, a genome-scale metabolic model of Staphylococcus aureus (strain JKD6008): 12 reactions and 18 genes.
The model assigns no subsystems; reactions are grouped by the KEGG pathway of their KEGG reaction, so a group may be only a fragment of its pathway. Arrows are two-way because the pipeline did not curate directions.

- CoA + acetoacetyl-CoA(4-) <-> 2 acetyl-CoA(4-) in the intracellular. Acetyl-CoA:acetyl-CoA C-acetyltransferase (EC 2.3.1.16, 2.3.1.9), encoded by SAA6008_00331 or SAA6008_00583.
- H(+) + malonyl-CoA(5-) + ADP + phosphate <-> acetyl-CoA(4-) + ATP + bicarbonate in the intracellular. Acetyl-CoA:carbon-dioxide ligase (ADP-forming) (EC 6.4.1.2), encoded by SAA6008_01496 or SAA6008_01497 or SAA6008_01576 or SAA6008_01577 or SAA6008_01668 or SAA6008_01669.
- 3-oxopropanoate + L-glutamate <-> beta-alanine zwitterion + 2-oxoglutarate in the intracellular. beta-alanine:2-oxoglutarate aminotransferase (EC 2.6.1.19, 2.6.1.55), encoded by SAA6008_02661.
- 3-oxopropanoate + L-alanine zwitterion <-> beta-alanine zwitterion + pyruvate in the intracellular. L-Alanine:3-oxopropanoate aminotransferase (EC 2.6.1.18), encoded by SAA6008_02661.
- H(+) + ATP + propionate <-> diphosphate(3-) + propanoyl-AMP(1-) in the intracellular. ATP:propanoate adenylyltransferase (EC 2.8.3.1, 6.2.1.1, 6.2.1.17), encoded by SAA6008_01703 or SAA6008_02666.
- H(+) + AMP + propionyl-CoA(4-) <-> CoA + propanoyl-AMP(1-) in the intracellular. Propionyladenylate:CoA propionyltransferase (EC 6.2.1.1, 6.2.1.17), encoded by SAA6008_01703 or SAA6008_02666.
- ATP + propionate <-> propanoyl phosphate + ADP in the intracellular. ATP:propanoate phosphotransferase (EC 2.7.2.1, 2.7.2.15), encoded by SAA6008_01679.
- CoA + propanoyl phosphate <-> propionyl-CoA(4-) + phosphate in the intracellular. propanoyl-CoA:phosphate propanoyltransferase (EC 2.3.1.8, 2.3.1.n10), encoded by SAA6008_00595.
- formate + propionyl-CoA(4-) <-> CoA + 2-oxobutanoate in the intracellular. propanoyl-CoA:formate C-propanoyltransferase (EC 2.3.1.54), encoded by SAA6008_00194.
- H(+) + NADH(2-) + 2-oxobutanoate <-> 2-hydroxybutyrate + NAD(+) in the intracellular. 2-Hydroxybutyrate:NAD+ oxidoreductase (EC 1.1.1.27), encoded by SAA6008_00211 or SAA6008_02659.
- ADP + phosphate + succinyl-CoA(5-) <-> CoA + succinate(2-) + ATP in the intracellular. Succinate:CoA ligase (ADP-forming) (EC 6.2.1.4, 6.2.1.5), encoded by SAA6008_01200 or SAA6008_01201.
- H(+) + CoA + succinate(2-) + GTP <-> GDP(2-) + phosphate + succinyl-CoA(5-) in the intracellular. Succinate:CoA ligase (GDP-forming) (EC 6.2.1.4), encoded by SAA6008_01200 or SAA6008_01201.

Subsystem: Propanoate metabolism